CAG-269_sp904384245 (ParkinsonLab/Chicken_microbiome): UDP-N-acetylmuramoyl-pentapeptide biosynthesis III (meso-diaminopimelate containing)
Organism: an organism or community that the file does not name
7 reactions and 6 genes.

reaction | equation | compartment | EC | gene rule | PMID
Phosphoenolpyruvate:UDP-N-acetyl-D-glucosamine 1-carboxyvinyl-transferase | Phosphoenolpyruvate + UDP-N-acetylglucosamine → Phosphate + UDP-N-acetylglucosamine enolpyruvate | cytosol | 2.5.1.7 | k141_243_11262_10270 or k141_296_3051_4301 | -
UDP-N-acetylmuramate:NADP+ oxidoreductase | H+ + NADH + UDP-N-acetylglucosamine enolpyruvate → NAD + UDP-MurNAc | cytosol | 1.3.1.98, 1.1.1.158 | k141_87_4720_3845 | -
UDP-N-acetylmuramate:L-alanine ligase (ADP-forming) | ATP + L-Alanine + UDP-MurNAc → Phosphate + H+ + ADP + UDP-N-acetylmuramoyl-L-alanine | cytosol | 6.3.2.8 | k141_206_1290_2633 | -
UDP-N-acetylmuramate:NADP+ oxidoreductase | H+ + NADPH + UDP-N-acetylglucosamine enolpyruvate → NADP + UDP-MurNAc | cytosol | 1.3.1.98, 1.1.1.158 | k141_87_4720_3845 | -
UDP-N-acetylmuramoyl-L-alanyl-D-glutamate:(L)-meso-2,6-diaminoheptanedioate gamma-ligase (ADP-forming) | ATP + meso-2,6-Diaminopimelate + UDP-N-acetylmuramoyl-L-alanyl-D-glutamate → Phosphate + H+ + ADP + UDP-N-acetylmuramoyl-L-alanyl-D-gamma-glutamyl-meso-2-6-diaminopimelate | cytosol | 6.3.2.13 | k141_327_14953_13493 | -
UDP-N-acetylmuramoyl-L-alanyl-D-glutamyl-meso-2,6-diaminoheptanedioate:D-alanyl-D-alanine ligase(ADP-forming) | ATP + UDP-N-acetylmuramoyl-L-alanyl-D-gamma-glutamyl-meso-2-6-diaminopimelate + Ala-Ala → Phosphate + H+ + ADP + UDP-N-acetylmuramoyl-L-alanyl-D-glutamyl-6-carboxy-L-lysyl-D-alanyl- D-alanine | cytosol | 6.3.2.10 | k141_65_4469_3168 | -
UDP-N-acetylmuramoyl-L-alanyl-D-glutamyl-L-lysine:alanyl-D-alanine ligase (ADP-forming) | ATP + UDP-N-acetylmuramoyl-L-alanyl-D-glutamyl-L-lysine + Ala-Ala → Phosphate + H+ + ADP + UDP-N-acetylmuramoyl-L-alanyl-D-glutamyl-L-lysyl-D-alanyl-D-alanine | cytosol | 6.3.2.10 | k141_65_4469_3168 | -